Model Exported from COBRA Toolbox (emilpaulitz/PCM): MetaCyc:zeaxanthin biosynthesis
Organism: an organism or community that the file does not name
4 reactions and 2 genes.

1. beta-carotene,reduced ferredoxin [iron-sulfur] cluster:oxygen 3-oxidoreductase (R07558_EXP_1), EC 1.14.15.24
   O2, oxygen + 2 H+, proton + 2 Reduced ferredoxin + beta-Carotene -> H2O, water + 2 Oxidized ferredoxin + beta-Cryptoxanthin  (chloroplast)
   Genes: ATYo_0_4G32980

2. beta-cryptoxanthin,reduced ferredoxin [iron-sulfur] cluster:oxygen 3-oxidoreductase (R07559_EXP_1), EC 1.14.15.24
   O2, oxygen + 2 H+, proton + 2 Reduced ferredoxin + beta-Cryptoxanthin -> H2O, water + 2 Oxidized ferredoxin + Zeaxanthin  (chloroplast)
   Genes: ATYo_0_4G32980

3. beta-cryptoxanthin,reduced ferredoxin [iron-sulfur] cluster:oxygen 3-oxidoreductase (R07559_EXP_2), EC 1.14.15.24
   O2, oxygen + 2 H+, proton + 2 Reduced ferredoxin + beta-Cryptoxanthin -> H2O, water + 2 Oxidized ferredoxin + Zeaxanthin  (chloroplast)
   Genes: ATYo_0_5G51420

4. beta-carotene,reduced ferredoxin [iron-sulfur] cluster:oxygen 3-oxidoreductase (R07558_EXP_2), EC 1.14.15.24
   O2, oxygen + 2 H+, proton + 2 Reduced ferredoxin + beta-Carotene -> H2O, water + 2 Oxidized ferredoxin + beta-Cryptoxanthin  (chloroplast)
   Genes: ATYo_0_5G51420